645463.57 (emmamglass/PATHGENN): Glycerophospholipid metabolism
Organism: Clostridioides difficile R20291
14 reactions and 20 genes.
The model file names no subsystems; reactions are grouped by the subsystem or pathway that their identifiers have in BiGG, VMH, KEGG or MetaCyc, so a group may be only a fragment of its pathway.
The model names genes by KEGG entries, such as cdc:CD196_1588. These are probably homologs, not this organism's own genes.

1. Glycerophosphodiester phosphodiesterase (Glycerophosphoethanolamine), EC 3.1.4.2, 3.1.4.46
   Glycerophosphoethanolamine + H2O => Glycerol-3-phosphate + Aminoethanol + H+  (cytosol)
   Genes: cdc:CD196_1588 or bcf:bcf_13095 or mana:MAMMFC1_04217 or cdc:CD196_1271

2. CDPdiacylglycerol:sn-glycerol-3-phosphate 3-phosphatidyltransferase, EC 2.7.8.5
   Glycerol-3-phosphate + CDP-diacylglycerol <=> CMP + H+ + Phosphatidylglycerophosphate  (cytosol)
   Genes: cdf:CD630_13270

3. Phosphatidylglycerophosphate phosphohydrolase, EC 3.1.3.27
   Phosphatidylglycerophosphate + H2O <=> Phosphate + Phosphatidylglycerol  (cytosol)
   Genes: pib:BBD41_25135

4. cardiolipin synthase, EC 2.7.8.-
   2 Phosphatidylglycerol <=> Glycerol + Cardiolipin  (cytosol)
   Genes: cdc:CD196_0205 or anr:Ana3638_18280 or caba:SBC2_45820 or cdf:CD630_34040 or xph:XppCFBP6546_13635

5. Cdp-Diacylglycerol:Phosphatidylglycerol 3-Phosphatidyltransferase, EC 2.7.8.-
   CDP-diacylglycerol + Phosphatidylglycerol <=> Cardiolipin + CMP + H+  (cytosol)
   Genes: cdc:CD196_0441

6. 1.1.1.8-RXN, EC 1.1.1.94
   NAD + Glycerol-3-phosphate <=> NADH + H+ + Glycerone-phosphate  (cytosol)
   Genes: cdc:CD196_2471

7. Glycerol-3-Phosphate Dehydrogenase (Nad(P)+)-(Nadp), EC 1.1.1.94
   NADP + Glycerol-3-phosphate <=> NADPH + H+ + Glycerone-phosphate  (cytosol)
   Genes: cdc:CD196_2471

8. CTP:sn-glycerol-3-phosphate cytidylyltransferase, EC 2.7.7.39
   CTP + Glycerol-3-phosphate => PPi + CDPglycerol  (cytosol)

9. Ethanolamine Ammonia-Lyase (Acetaldehyde-Forming), EC 4.3.1.7
   Aminoethanol => NH3 + Acetaldehyde  (cytosol)
   Genes: cdc:CD196_1788 or cdc:CD196_1789 or cdc:CD196_1787

10. Phosphatidylethanolamine phosphatidohydrolase, EC 3.1.4.4
   H2O + Phosphatidylethanolamine <=> H+ + Aminoethanol + 1,2-diacyl-sn-glycerol 3-phosphate  (cytosol)
   Genes: dex:HWD60_04795

11. Phosphatidylcholine phosphatidohydrolase, EC 3.1.4.4
   Lecithin + H2O <=> H+ + Choline + 1,2-diacyl-sn-glycerol 3-phosphate  (cytosol)
   Genes: dex:HWD60_04795

12. CTP:phosphatidate cytidyltransferase, EC 2.7.7.41
   CTP + 1,2-diacyl-sn-glycerol 3-phosphate <=> PPi + CDP-diacylglycerol  (cytosol)
   Genes: cdf:CD630_21350

13. Sn-Glycero-3-Phosphocholine Glycerophosphohydrolase, EC 3.1.4.2, 3.1.4.46
   Glycerophosphocholine + H2O => Choline + H+ + Glycerol-3-phosphate  (cytosol)
   Genes: cdc:CD196_1588 or bcf:bcf_13095 or mana:MAMMFC1_04217 or cdc:CD196_1271

14. Phsophatidyl-L-serine carboxy-lyase, EC 4.1.1.65
   ps_BS + H+ <=> Phosphatidylethanolamine + CO2  (cytosol)
   Genes: lbj:LBJ_1632 or lbl:LBL_1850

Genes: cdc:CD196_1588, bcf:bcf_13095, mana:MAMMFC1_04217, cdc:CD196_1271, cdc:CD196_0205, anr:Ana3638_18280, caba:SBC2_45820, cdf:CD630_34040, xph:XppCFBP6546_13635, cdc:CD196_1788, cdc:CD196_1789, cdc:CD196_1787, cdc:CD196_0441, lbj:LBJ_1632, lbl:LBL_1850, pib:BBD41_25135, dex:HWD60_04795, cdf:CD630_13270, cdf:CD630_21350, cdc:CD196_2471